Cardiolipin Biosynthesis CL(14:1(9Z)/18:1(9Z)/18:1(9Z)/20:4(8Z,11Z,14Z,17Z)) (SMP0097451, PW098474)

Organism: Drosophila melanogaster
Category: Metabolic

Description
Cardiolipin (CL) is an important component of the inner mitochondrial membrane where it constitutes about 20% of the total lipid composition. It is essential for the optimal function of numerous enzymes that are involved in mitochondrial energy metabolism (Wikipedia). Cardiolipin biosynthesis occurs mainly in the mitochondria, but there also exists an alternative synthesis route for CDP-diacylglycerol that takes place in the endoplasmic reticulum. This second route may supplement this pathway. All membrane-localized enzymes are coloured dark green in the image. First, dihydroxyacetone phosphate (or glycerone phosphate) from glycolysis is used by the cytosolic enzyme glycerol-3-phosphate dehydrogenase [NAD(+)] to synthesize sn-glycerol 3-phosphate. Second, the mitochondrial outer membrane enzyme glycerol-3-phosphate acyltransferase esterifies an acyl-group to the sn-1 position of sn-glycerol 3-phosphate to form 1-acyl-sn-glycerol 3-phosphate (lysophosphatidic acid or LPA). Third, the enzyme 1-acyl-sn-glycerol-3-phosphate acyltransferase converts LPA into phosphatidic acid (PA or 1,2-diacyl-sn-glycerol 3-phosphate) by esterifying an acyl-group to the sn-2 position of the glycerol backbone. PA is then transferred to the inner mitochondrial membrane to continue cardiolipin synthesis. Fourth, magnesium-dependent phosphatidate cytidylyltransferase catalyzes the conversion of PA into CDP-diacylglycerol. Fifth, CDP-diacylglycerol--glycerol-3-phosphate 3-phosphatidyltransferase synthesizes phosphatidylglycerophosphate (PGP). Sixth, phosphatidylglycerophosphatase and protein-tyrosine phosphatase dephosphorylates PGP to form phosphatidylglycerol (PG). Last, cardiolipin synthase catalyzes the synthesis of cardiolipin by transferring a phosphatidyl group from a second CDP-diacylglycerol to PG. It requires a divalent metal cation cofactor.

Reactions
1. NADH + Dihydroxyacetone phosphate + Hydrogen Ion => NAD + Glycerol 3-phosphate; catalysed by Glycerol-3-phosphate dehydrogenase [NAD(+)], cytoplasmic (Gpdh)
2. Myristoleoyl-CoA + Glycerol 3-phosphate => Coenzyme A + LPA(14:1(9Z)/0:0); catalysed by BcDNA.GH07066 (mino)
3. Oleoyl-CoA + LPA(14:1(9Z)/0:0) => Coenzyme A + PA(14:1(9Z)/18:1(9Z)); catalysed by 1-acyl-sn-glycerol-3-phosphate acyltransferase (Agpat1)
4. Transport: PA(14:1(9Z)/18:1(9Z)) [Mitochondrial Outer Membrane] => PA(14:1(9Z)/18:1(9Z)) [Mitochondrial Inner Membrane]
5. Cytidine triphosphate + PA(14:1(9Z)/18:1(9Z)) => CDP-DG(14:1(9Z)/18:1(9Z)) + Pyrophosphate; catalysed by Phosphatidate cytidylyltransferase (CdsA-RA); EC 2.7.7.41
6. CDP-DG(14:1(9Z)/18:1(9Z)) + Glycerol 3-phosphate => Cytidine monophosphate + PGP(14:1(9Z)/18:1(9Z)); catalysed by CDP-diacylglycerol--glycerol-3-phosphate 3-phosphatidyltransferase (PL D); EC 2.7.8.5
7. Water + PGP(14:1(9Z)/18:1(9Z)) => PG(14:1(9Z)/18:1(9Z)) + Phosphate; catalysed by Phosphatidylglycerophosphatase and protein-tyrosine phosphatase 1 (PTPMT1)
8. CDP-DG(18:1(9Z)/20:4(8Z,11Z,14Z,17Z)) + PG(14:1(9Z)/18:1(9Z)) => Cytidine monophosphate + CL(14:1(9Z)/18:1(9Z)/18:1(9Z)/20:4(8Z,11Z,14Z,17Z)); catalysed by Probable cardiolipin synthase (CMP-forming) (CLS)

Linked pathways
Glycolysis via Dihydroxyacetone phosphate

Proteins
Phosphatidate cytidylyltransferase (CdsA-RA, B6IDT4); BcDNA.GH07066 (mino, Q9Y137); 1-acyl-sn-glycerol-3-phosphate acyltransferase (Agpat1, Q9VYJ4); Glycerol-3-phosphate dehydrogenase [NAD(+)], cytoplasmic (Gpdh, Q9VML0); CDP-diacylglycerol--glycerol-3-phosphate 3-phosphatidyltransferase (PL D, Q9VE36); Phosphatidylglycerophosphatase and protein-tyrosine phosphatase 1 (PTPMT1, Q9VCI6); Probable cardiolipin synthase (CMP-forming) (CLS, Q9VBN4)

Metabolites
CDP-DG(14:1(9Z)/18:1(9Z)); CDP-DG(18:1(9Z)/20:4(8Z,11Z,14Z,17Z)); CL(14:1(9Z)/18:1(9Z)/18:1(9Z)/20:4(8Z,11Z,14Z,17Z)); Coenzyme A; Cytidine monophosphate; Cytidine triphosphate; Dihydroxyacetone phosphate; Glycerol 3-phosphate; Hydrogen Ion; LPA(14:1(9Z)/0:0); Myristoleoyl-CoA; NAD; NADH; Oleoyl-CoA; PA(14:1(9Z)/18:1(9Z)); PG(14:1(9Z)/18:1(9Z)); PGP(14:1(9Z)/18:1(9Z)); Phosphate; Pyrophosphate; Water